L-aspartate degradation II (aerobic) in an organism or community that the file does not name
Subsystem of output (mishakula-group/BioEMMA_article), a genome-scale metabolic model of an organism or community that the file does not name. It holds 4 reactions and 5 genes.

1. L-Glutamate:ammonia ligase (ADP-forming) (rxn00187_c0), EC 6.3.1.2
   NH3 + ATP + L-Glutamate => Phosphate + H+ + ADP + L-Glutamine  (cytosol)
   Genes: BJKHBEAE_03571

2. L-Aspartate ammonia-lyase (rxn00347_c0), EC 4.3.1.1
   L-Aspartate => NH3 + Fumarate  (cytosol)
   Genes: BJKHBEAE_04026 or BJKHBEAE_00221 or BJKHBEAE_00382 or BJKHBEAE_01828

3. glutamine synthetase, putative (rxn31278_c0), EC 6.3.1.2
   NH3 + ATP + Undecaprenyl-diphospho-N-acetylmuramoyl-(N-acetylglucosamine)-L-alanyl-D-glutamyl-L-lysyl-D-alanyl-D-alanine => Phosphate + H+ + ADP + Undecaprenyl-diphospho-N-acetylmuramoyl-(N-acetylglucosamine)-L-alanyl-D-glutaminyl-L-lysyl-D-alanyl-D-alanine  (cytosol)
   Genes: BJKHBEAE_03571

4. glutamine synthetase, putative (rxn31279_c0), EC 6.3.1.2
   NH3 + ATP + Undecaprenyl-diphospho-N-acetylmuramoyl--N-acetylglucosamine-L-ala-D-glu-meso-2-6-diaminopimeloyl-D-ala-D-ala => Phosphate + H+ + ADP + Undecaprenyl-diphospho-N-acetylmuramoyl-(N-acetylglucosamine)-L-alanyl-D-glutaminyl-meso-2,6-diaminopimeloyl-D-alanyl-D-alanine  (cytosol)
   Genes: BJKHBEAE_03571

Genes: BJKHBEAE_03571, BJKHBEAE_04026, BJKHBEAE_00221, BJKHBEAE_00382, BJKHBEAE_01828